Folate biosynthesis in Hyphomicrobium denitrificans (strain ATCC 51888 / DSM 1869 / NCIB 11706 / TK 0415)
Subsystem of Path2Models BMID000000140900, a genome-scale metabolic model of Hyphomicrobium denitrificans (strain ATCC 51888 / DSM 1869 / NCIB 11706 / TK 0415). It holds 27 reactions and 27 genes.
The model assigns no subsystems; reactions are grouped by the KEGG pathway of their KEGG reaction, so a group may be only a fragment of its pathway. Arrows are two-way because the pipeline did not curate directions.

1. dihydrofolate:NAD+ oxidoreductase (MNXR14999_i), EC 1.5.1.3
   H(+) + NADH(2-) + folate ⇌ dihydrofolate(2-) + NAD(+)  (intracellular)
   Genes: Hden_0270 or Hden_1417

2. 5,6,7,8-tetrahydrofolate:NAD+ oxidoreductase (MNXR14705_i), EC 1.5.1.3
   H(+) + NADH(2-) + dihydrofolate(2-) ⇌ (6S)-5,6,7,8-tetrahydrofolate + NAD(+)  (intracellular)
   Genes: Hden_0270 or Hden_1417

3. 5,6,7,8-tetrahydrofolate:NAD+ oxidoreductase (MNXR14706_i), EC 1.5.1.3
   2 H(+) + 2 NADH(2-) + folate ⇌ (6S)-5,6,7,8-tetrahydrofolate + 2 NAD(+)  (intracellular)
   Genes: Hden_0270 or Hden_1417

4. 5,6,7,8-tetrahydrofolate:NADP+ oxidoreductase (MNXR1561_i), EC 1.5.1.3
   H(+) + dihydrofolate(2-) + NADPH ⇌ NADP(+) + (6S)-5,6,7,8-tetrahydrofolate  (intracellular)
   Genes: Hden_0270 or Hden_1417 or MetaCyc_GIWL_1436_MONOMER or MetaCyc_GIWL_273_MONOMER

5. dihydrofolate:NADP+ oxidoreductase (MNXR2269_i), EC 1.5.1.3
   H(+) + NADPH + folate ⇌ dihydrofolate(2-) + NADP(+)  (intracellular)
   Genes: Hden_0270 or Hden_1417

6. 7,8-dihydropteroate:L-glutamate ligase (ADP-forming) (MNXR32670_i), EC 6.3.2.12, 6.3.2.17
   H(+) + dihydrofolate(2-) + ADP + phosphate ⇌ ATP + L-glutamate + 7,8-dihydropteroate  (intracellular)
   Genes: Hden_2316 or MetaCyc_GIWL_2347_MONOMER

7. 2-amino-4-hydroxy-6-hydroxymethyl-7,8-dihydropteridine-diphosphate:4-aminobenzoate 2-amino-4-hydroxydihydropteridine-6-methenyltransferase (MNXR55231_i), EC 2.5.1.15
   2-Amino-4-hydroxy-6-hydroxymethyl-7,8-dihydropteridine diphosphate + 4-aminobenzoate ⇌ diphosphate(3-) + 7,8-dihydropteroate  (intracellular)
   Genes: Hden_2415 or MetaCyc_GIWL_2448_MONOMER

8. 2-amino-4-hydroxy-6-hydroxymethyl-7,8-dihydropteridine:4-aminobenzoate 2-amino-4-hydroxydihydropteridine-6-methenyltransferase (MNXR1587_i), EC 2.5.1.15
   H2O + 7,8-dihydropteroate ⇌ 4-aminobenzoate + 2-amino-6-(hydroxymethyl)-7,8-dihydropteridin-4-ol  (intracellular)
   Genes: Hden_2415

9. ATP:2-amino-4-hydroxy-6-hydroxymethyl-7,8-dihydropteridine 6'-pyrophosphotransferase (MNXR55638_i), EC 2.7.6.3
   H(+) + 2-Amino-4-hydroxy-6-hydroxymethyl-7,8-dihydropteridine diphosphate + AMP ⇌ ATP + 2-amino-6-(hydroxymethyl)-7,8-dihydropteridin-4-ol  (intracellular)
   Genes: Hden_1482 or MetaCyc_GIWL_1501_MONOMER

10. 2-amino-4-hydroxy-6-(D-erythro-1,2,3-trihydroxypropyl)-7,8-dihydropteridine glycolaldehyde-lyase (MNXR1567_i), EC 4.1.2.25
   7,8-dihydroneopterin ⇌ glycolaldehyde + 2-amino-6-(hydroxymethyl)-7,8-dihydropteridin-4-ol  (intracellular)
   Genes: Hden_1467 or MetaCyc_GIWL_1486_MONOMER

11. 4-amino-4-deoxychorismate pyruvate-lyase (MNXR467_i), EC 4.1.3.38
   H(+) + pyruvate + 4-aminobenzoate ⇌ 4-amino-4-deoxychorismate(1-)  (intracellular)
   Genes: Hden_2925 or MetaCyc_GIWL_1727_MONOMER

12. chorismate:L-glutamine aminotransferase (MNXR30623_i), EC 2.6.1.85
   chorismate(2-) + L-glutamine zwitterion ⇌ 4-amino-4-deoxychorismate(1-) + L-glutamate  (intracellular)
   Genes: Hden_2925 or MetaCyc_GIWL_1462_MONOMER or MetaCyc_GIWL_2965_MONOMER

13. Tetrahydrofolyl-[Glu](n):L-glutamate gamma-ligase (ADP-forming) (MNXR36005_i), EC 6.3.2.17
   Tetrahydrofolyl-[Glu](n) + ATP + L-glutamate ⇌ Tetrahydrofolyl-[Glu](n) + ADP + phosphate  (intracellular)
   Genes: Hden_2316

14. Tetrahydrofolate:L-glutamate gamma-ligase (ADP-forming) (MNXR55940_i), EC 6.3.2.17
   ATP + (6S)-5,6,7,8-tetrahydrofolate + L-glutamate ⇌ a tetrahydrofolate-glutamate + ADP + phosphate  (intracellular)
   Genes: Hden_2316

15. GTP 8,9-lyase (cyclic pyranopterin monophosphate-forming) (MNXR61132_i), EC 4.1.99.18
   H2O + GTP ⇌ diphosphate(3-) + cyclic pyranopterin monophosphate hydrate  (intracellular)
   Genes: Hden_1440 or Hden_2752

16. R09395 (MNXR61133_i)
   cyclic pyranopterin monophosphate hydrate + 2 a sulfur acceptor ⇌ Molybdopterin  (intracellular)
   Genes: Hden_2014 or Hden_2015

17. R04638 (MNXR1717_i), EC 3.6.1.-, 3.6.1.n4
   H2O + 7,8-dihydroneopterin 3'-triphosphate(4-) ⇌ H(+) + diphosphate(3-) + 7,8-dihydroneopterin 3'-phosphate(2-)  (intracellular)

18. R04621 (MNXR1716_i), EC 3.6.1.-
   phosphate + 7,8-dihydroneopterin ⇌ 7,8-dihydroneopterin 3'-phosphate(2-) + H2O  (intracellular)

19. 5,6,7,8-tetrahydrofolate:NADP+ oxidoreductase (MNXR14707_i), EC 1.5.1.3
   2 H(+) + 2 NADPH + folate ⇌ 2 NADP(+) + (6S)-5,6,7,8-tetrahydrofolate  (intracellular)
   Genes: Hden_0270 or Hden_1417

20. 7-aminomethyl-7-carbaguanine:NADP+ oxidoreductase (MNXR8748_i), EC 1.7.1.13
   3 H(+) + 7-cyano-7-deazaguanine + 2 NADPH ⇌ 7-ammoniomethyl-7-deazaguanine + 2 NADP(+)  (intracellular)
   Genes: Hden_1776 or MetaCyc_GIWL_1796_MONOMER

21. GTP 8,9-hydrolase (MNXR59148_i), EC 3.5.4.16
   H(+) + H2O + GTP ⇌ Formamidopyrimidine nucleoside triphosphate  (intracellular)
   Genes: Hden_1786 or Hden_2720

22. formamidopyrimidine nucleoside triphosphate amidohydrolase (MNXR59764_i), EC 3.5.4.16
   H2O + Formamidopyrimidine nucleoside triphosphate ⇌ 2 H(+) + formate + triaminopyrimidine triphosphate  (intracellular)
   Genes: Hden_1786 or Hden_2720

23. 2,5-Diaminopyrimidine nucleoside triphosphate mutase (MNXR59765_i), EC 3.5.4.16
   H(+) + triaminopyrimidine triphosphate ⇌ 2,5-Diamino-6-(5'-triphosphoryl-3',4'-trihydroxy-2'-oxopentyl)- amino-4-oxopyrimidine  (intracellular)
   Genes: Hden_1786 or Hden_2720

24. 2-Amino-4-hydroxy-6-(erythro-1,2,3-trihydroxypropyl) dihydropteridine triphosphate hydrolase (MNXR59688_i), EC 3.5.4.16
   H(+) + H2O + 7,8-dihydroneopterin 3'-triphosphate(4-) ⇌ 2,5-Diamino-6-(5'-triphosphoryl-3',4'-trihydroxy-2'-oxopentyl)- amino-4-oxopyrimidine  (intracellular)
   Genes: Hden_1786 or Hden_2720

25. 7-carboxy-7-carbaguanine:ammonia ligase (ADP-forming) (MNXR19155_i), EC 6.3.4.20
   H(+) + H2O + 7-cyano-7-deazaguanine + ADP + phosphate ⇌ NH4(+) + ATP + 7-carboxy-7-deazaguanine  (intracellular)
   Genes: Hden_1770

26. 2-amino-4-hydroxy-6-(erythro-1,2,3-trihydroxypropyl) dihydropteridine triphosphate lyase (MNXR4511_i), EC 4.2.3.12
   H(+) + triphosphate(4-) + 6-pyruvoyl-5,6,7,8-tetrahydropterin ⇌ H(+) + 7,8-dihydroneopterin 3'-triphosphate(4-)  (intracellular)
   Genes: Hden_1390 or Hden_1775

27. 7,8-dihydroneopterin 3'-triphosphate acetaldehyde-lyase (6-carboxy-5,6,7,8-tetrahydropterin and triphosphate-forming) (MNXR19140_i), EC 4.1.2.50
   H(+) + H2O + 7,8-dihydroneopterin 3'-triphosphate(4-) ⇌ 2 H(+) + 6-carboxy-5,6,7,8-tetrahydropterin + triphosphate(4-) + acetaldehyde  (intracellular)
   Genes: Hden_1390 or Hden_1775

Genes: Hden_0270, Hden_1417, MetaCyc_GIWL_1436_MONOMER, MetaCyc_GIWL_273_MONOMER, Hden_2925, MetaCyc_GIWL_1462_MONOMER, MetaCyc_GIWL_2965_MONOMER, MetaCyc_GIWL_1727_MONOMER, Hden_2316, MetaCyc_GIWL_2347_MONOMER, Hden_2415, MetaCyc_GIWL_2448_MONOMER, Hden_1482, MetaCyc_GIWL_1501_MONOMER, Hden_1467, MetaCyc_GIWL_1486_MONOMER, Hden_1786, Hden_2720, Hden_1390, Hden_1775, Hden_1440, Hden_2752, Hden_2014, Hden_2015, Hden_1770, Hden_1776, MetaCyc_GIWL_1796_MONOMER